Taurine and hypotaurine metabolism - Streptococcus pneumoniae OXC141 (serotype 3)
KEGG pathway snx00430
Organism: Streptococcus pneumoniae OXC141 (serotype 3) (Prokaryotes > Bacteria > Bacilli > Streptococcus)
Derived from the reference map by orthology, which does not show that the pathway is active here.
Class: Metabolism > Metabolism of other amino acids

## Phosphate acetyltransferase-acetate kinase pathway, acetyl-CoA => acetate (module M00579, complete in this genome)
1) Acetyl-CoA <=> Acetyl phosphate. Acetyl-CoA + Orthophosphate <=> CoA + Acetyl phosphate (R00230, EC 2.3.1.8). Catalysed by phosphate acetyltransferase: pta (SPNOXC10090).
2) Acetyl phosphate <=> Acetate. ATP + Acetate <=> ADP + Acetyl phosphate (R00315, EC 2.7.2.1). Catalysed by acetate kinase: ackA (SPNOXC18000).

## Modules complete in this genome
  Phosphate acetyltransferase-acetate kinase pathway, acetyl-CoA => acetate (M00579)
